Purine metabolism in Helicobacter pylori 26695
Subsystem of Helicobacter_pylori_26695_SEED_model (dengxiao01/model_contorl), a genome-scale metabolic model of Helicobacter pylori 26695. It holds 7 reactions and 4 genes.
The model file names no subsystems; reactions are grouped by the subsystem or pathway that their identifiers have in BiGG, VMH, KEGG or MetaCyc, so a group may be only a fragment of its pathway.

1. mnxr110387c3
   (S)-2-oxo-4-hydroxy-4-carboxy-5-ureidoimidazoline + H(+) → (R)-allantoin + CO2  (cytoplasm)
   Genes: none (spontaneous)

2. mnxr146317c3, EC 1.17.4.1
   ADP + Thioredoxin → trdox + dADP + H2O  (cytoplasm)
   Genes: peg.360 or peg.672

3. mnxr96117c3, EC 2.7.4.11, 2.7.4.13, 2.7.4.3, 2.7.4.4
   ATP + dAMP ⇌ ADP + dADP  (cytoplasm)
   Genes: peg.611

4. mnxr146323c3, EC 1.17.4.1
   GDP + Thioredoxin → dGDP + trdox + H2O  (cytoplasm)
   Genes: peg.360 or peg.672

5. mnxr96118c3, EC 2.7.4.6
   dGTP + ADP ⇌ ATP + dGDP  (cytoplasm)
   Genes: peg.195

6. mnxr189751c3, EC 2.7.4.6
   ITP + ADP ⇌ IDP + ATP  (cytoplasm)
   Genes: peg.195

7. mnxr190718c3, EC 2.7.4.6
   GDP + ATP ⇌ GTP + ADP  (cytoplasm)
   Genes: peg.195

Genes: peg.360, peg.672, peg.195, peg.611